AGORA2 Helicobacter pylori GAM83Bi: Pentose and glucuronate interconversions
Organism: Helicobacter pylori GAM83Bi
5 reactions and 6 genes.
Reactions are grouped by the subsystem they have in other AGORA2 strains.

reaction | equation | compartment | EC | gene rule | PMID
ARAI: L-arabinose isomerase | L-arabinose ⇌ L-Ribulose | cytoplasm | 5.3.1.4 | HMPREF1427_RS03800 | -
DDGLK: 2-dehydro-3-deoxygluconokinase | 2-Dehydro-3-deoxy-D-gluconate + ATP → 2-Dehydro-3-deoxy-D-gluconate 6-phosphate + ADP + H+ | cytoplasm | 2.7.1.178, 2.7.1.45 | HMPREF1427_RS05335 | -
DRIBI: D ribose aldose ketose isomerase | D-ribose ⇌ D-ribulose | cytoplasm | - | HMPREF1427_RS03260 | -
RB5PE: L-ribulose-5-phosphate 3-epimerase | L-Ribulose 5-phosphate ⇌ L-Xylulose 5-phosphate | cytoplasm | - | 1159055.3.1549_38.peg | -
XYLI1: xylose isomerase | aldehydo-D-xylose ⇌ D-xylulose | cytoplasm | 5.3.1.5 | WP_001966280.1 or HMPREF1427_RS08780 | -

Genes: HMPREF1427_RS03800, HMPREF1427_RS05335, HMPREF1427_RS03260, 1159055.3.1549_38.peg, WP_001966280.1, HMPREF1427_RS08780